# Cardiolipin Biosynthesis CL(18:1(11Z)/22:5(4Z,7Z,10Z,13Z,16Z)/22:6(4Z,7Z,10Z,13Z,16Z,19Z)/22:6(4Z,7Z,10Z,13Z,16Z,19Z)) (SMP0094274, PW095295)

Organism: Rattus norvegicus
Category: Metabolic

## Description
Cardiolipin (CL) is an important component of the inner mitochondrial membrane where it constitutes about 20% of the total lipid composition. It is essential for the optimal function of numerous enzymes that are involved in mitochondrial energy metabolism (Wikipedia). Cardiolipin biosynthesis occurs mainly in the mitochondria, but there also exists an alternative synthesis route for CDP-diacylglycerol that takes place in the endoplasmic reticulum. This second route may supplement this pathway. All membrane-localized enzymes are coloured dark green in the image. First, dihydroxyacetone phosphate (or glycerone phosphate) from glycolysis is used by the cytosolic enzyme glycerol-3-phosphate dehydrogenase [NAD(+)] to synthesize sn-glycerol 3-phosphate. Second, the mitochondrial outer membrane enzyme glycerol-3-phosphate acyltransferase esterifies an acyl-group to the sn-1 position of sn-glycerol 3-phosphate to form 1-acyl-sn-glycerol 3-phosphate (lysophosphatidic acid or LPA). Third, the enzyme 1-acyl-sn-glycerol-3-phosphate acyltransferase converts LPA into phosphatidic acid (PA or 1,2-diacyl-sn-glycerol 3-phosphate) by esterifying an acyl-group to the sn-2 position of the glycerol backbone. PA is then transferred to the inner mitochondrial membrane to continue cardiolipin synthesis. Fourth, magnesium-dependent phosphatidate cytidylyltransferase catalyzes the conversion of PA into CDP-diacylglycerol. Fifth, CDP-diacylglycerol--glycerol-3-phosphate 3-phosphatidyltransferase synthesizes phosphatidylglycerophosphate (PGP). Sixth, phosphatidylglycerophosphatase and protein-tyrosine phosphatase dephosphorylates PGP to form phosphatidylglycerol (PG). Last, cardiolipin synthase catalyzes the synthesis of cardiolipin by transferring a phosphatidyl group from a second CDP-diacylglycerol to PG. It requires a divalent metal cation cofactor.

## Reactions and transport
1. NADH + Dihydroxyacetone phosphate + Hydrogen Ion => NAD + Glycerol 3-phosphate; catalysed by Glycerol-3-phosphate dehydrogenase [NAD(+)], cytoplasmic (Gpd1l)
2. Glycerol 3-phosphate + cis-Vaccenoyl-CoA => Coenzyme A + LPA(18:1(11Z)/0:0); catalysed by Glycerol-3-phosphate acyltransferase 2, mitochondrial (Gpat2)
3. Osbondoyl-CoA + LPA(18:1(11Z)/0:0) => Coenzyme A + PA(18:1(11Z)/22:5(4Z,7Z,10Z,13Z,16Z)); catalysed by 1-acylglycerol-3-phosphate O-acyltransferase 1
4. Transport: PA(18:1(11Z)/22:5(4Z,7Z,10Z,13Z,16Z)) [Mitochondrial Outer Membrane] => PA(18:1(11Z)/22:5(4Z,7Z,10Z,13Z,16Z)) [Mitochondrial Inner Membrane]
5. Cytidine triphosphate + PA(18:1(11Z)/22:5(4Z,7Z,10Z,13Z,16Z)) => CDP-DG(18:1(11Z)/22:5(4Z,7Z,10Z,13Z,16Z)) + Pyrophosphate; catalysed by Phosphatidate cytidylyltransferase (Cds2); EC 2.7.7.41
6. CDP-DG(18:1(11Z)/22:5(4Z,7Z,10Z,13Z,16Z)) + Glycerol 3-phosphate => Cytidine monophosphate + PGP(18:1(11Z)/22:5(4Z,7Z,10Z,13Z,16Z)); catalysed by CDP-diacylglycerol--glycerol-3-phosphate 3-phosphatidyltransferase (Pgs1); EC 2.7.8.5
7. Water + PGP(18:1(11Z)/22:5(4Z,7Z,10Z,13Z,16Z)) => PG(18:1(11Z)/22:5(4Z,7Z,10Z,13Z,16Z)) + Phosphate; catalysed by Phosphatidylglycerophosphatase and protein-tyrosine phosphatase 1 (Ptpmt1)
8. PG(18:1(11Z)/22:5(4Z,7Z,10Z,13Z,16Z)) + CDP-DG(22:6(4Z,7Z,10Z,13Z,16Z,19Z)/22:6(4Z,7Z,10Z,13Z,16Z,19Z)) => Cytidine monophosphate + CL(18:1(11Z)/22:5(4Z,7Z,10Z,13Z,16Z)/22:6(4Z,7Z,10Z,13Z,16Z,19Z)/22:6(4Z,7Z,10Z,13Z,16Z,19Z)); catalysed by Cardiolipin synthase (CMP-forming) (Crls1)

## Linked pathways
Glycolysis via Dihydroxyacetone phosphate

## Proteins
Phosphatidate cytidylyltransferase (Cds2, G3V8W2); Phosphatidylglycerophosphatase and protein-tyrosine phosphatase 1 (Ptpmt1, G3V7B6); CDP-diacylglycerol--glycerol-3-phosphate 3-phosphatidyltransferase (Pgs1, D4A5W8); Cardiolipin synthase (CMP-forming) (Crls1, Q5U2V5); Glycerol-3-phosphate dehydrogenase [NAD(+)] (Gpd1l, D3ZAP9); Glycerol-3-phosphate acyltransferase 2, mitochondrial (Gpat2, D3ZI76); 1-acylglycerol-3-phosphate O-acyltransferase 1

## Metabolites
CDP-DG(18:1(11Z)/22:5(4Z,7Z,10Z,13Z,16Z)); CDP-DG(22:6(4Z,7Z,10Z,13Z,16Z,19Z)/22:6(4Z,7Z,10Z,13Z,16Z,19Z)); CL(18:1(11Z)/22:5(4Z,7Z,10Z,13Z,16Z)/22:6(4Z,7Z,10Z,13Z,16Z,19Z)/22:6(4Z,7Z,10Z,13Z,16Z,19Z)); Coenzyme A; Cytidine monophosphate; Cytidine triphosphate; Dihydroxyacetone phosphate; Glycerol 3-phosphate; Hydrogen Ion; LPA(18:1(11Z)/0:0); NAD; NADH; Osbondoyl-CoA; PA(18:1(11Z)/22:5(4Z,7Z,10Z,13Z,16Z)); PG(18:1(11Z)/22:5(4Z,7Z,10Z,13Z,16Z)); PGP(18:1(11Z)/22:5(4Z,7Z,10Z,13Z,16Z)); Phosphate; Pyrophosphate; Water; cis-Vaccenoyl-CoA